SRR9220006.asm1 (Gibbons-Lab/2021_microbiome_course_data): Central Metabolism
Organism: an organism or community that the file does not name
3 reactions and 3 genes.
The model file names no subsystems; reactions are grouped by the subsystem or pathway that their identifiers have in BiGG, VMH, KEGG or MetaCyc, so a group may be only a fragment of its pathway.

reaction | equation | compartment | EC | gene rule | PMID
1,3-propanediol dehydrogenase | 3-Hydroxypropanal + H+ + NADH <=> 1,3-Propanediol + NAD+ | cytosol | 1.1.1.202 | k141_8_57 | -
Fumarate reductase / succinate dehydrogenase (irreversible) (periplasmic, membrane potential dissipating) | 2 H+ [periplasm] + Menaquinone 8 [cytosol] + Succinate [cytosol] => Fumarate [cytosol] + 2 H+ [cytosol] + Menaquinol 8 [cytosol] | several | - | k141_27_142 | -
Pyruvate,phosphate dikinase. | ATP + Phosphate + Pyruvate => AMP + H+ + Phosphoenolpyruvate + Diphosphate | cytosol | 2.7.9.1 | k141_31_228 | -

Genes: k141_8_57, k141_27_142, k141_31_228